long-chain fatty acid activation in Selaginella moellendorffii
Subsystem of Selaginella_moellendorffii_SEED_model (dengxiao01/model_contorl), a genome-scale metabolic model of Selaginella moellendorffii. It holds 9 reactions and 5 genes.
The model file names no subsystems; reactions are grouped by the subsystem or pathway that their identifiers have in BiGG, VMH, KEGG or MetaCyc, so a group may be only a fragment of its pathway.

1. acyl coenzyme A ligase d0 (rxn05736_d0), EC 6.2.1.3
   ATP + CoA + Myristic acid => PPi + AMP + H+ + Myristoyl-CoA  (stroma_0)
   Genes: 96881 or 266643 or 99821 or 141243 or 165130

2. acyl coenzyme A ligase r0 (rxn05736_r0), EC 6.2.1.3
   ATP + CoA + Myristic acid => PPi + AMP + H+ + Myristoyl-CoA  (endoplasmic_Reticulum_0)
   Genes: 96881 or 266643 or 99821 or 141243 or 165130

3. acyl coenzyme A ligase x0 (rxn05736_x0), EC 6.2.1.3
   ATP + CoA + Myristic acid => PPi + AMP + H+ + Myristoyl-CoA  (peroxisome_0)
   Genes: 96881 or 266643 or 99821 or 141243 or 165130

4. acyl coenzyme A ligase d0 (rxn09449_d0), EC 6.2.1.3
   ATP + CoA + ocdca => PPi + AMP + H+ + strcoa  (stroma_0)
   Genes: 96881 or 266643 or 99821 or 141243 or 165130

5. acyl coenzyme A ligase r0 (rxn09449_r0), EC 6.2.1.3
   ATP + CoA + ocdca => PPi + AMP + H+ + strcoa  (endoplasmic_Reticulum_0)
   Genes: 96881 or 266643 or 99821 or 141243 or 165130

6. acyl coenzyme A ligase x0 (rxn09449_x0), EC 6.2.1.3
   ATP + CoA + ocdca => PPi + AMP + H+ + strcoa  (peroxisome_0)
   Genes: 96881 or 266643 or 99821 or 141243 or 165130

7. acyl coenzyme A ligase d0 (rxn37324_d0), EC 6.2.1.3
   ATP + CoA + Docosanoate => PPi + AMP + H+ + Behenoyl-CoA  (stroma_0)
   Genes: 96881 or 266643 or 99821 or 141243 or 165130

8. acyl coenzyme A ligase r0 (rxn37324_r0), EC 6.2.1.3
   ATP + CoA + Docosanoate => PPi + AMP + H+ + Behenoyl-CoA  (endoplasmic_Reticulum_0)
   Genes: 96881 or 266643 or 99821 or 141243 or 165130

9. acyl coenzyme A ligase x0 (rxn37324_x0), EC 6.2.1.3
   ATP + CoA + Docosanoate => PPi + AMP + H+ + Behenoyl-CoA  (peroxisome_0)
   Genes: 96881 or 266643 or 99821 or 141243 or 165130